Ribosome biogenesis in eukaryotes - Colwellia sp. MT41
KEGG pathway com03008
Organism: Colwellia sp. MT41 (Prokaryotes > Bacteria > other Gammaproteobacteria > Colwellia)
Derived from the reference map by orthology, which does not show that the pathway is active here.
Class: Genetic Information Processing > Translation

Genes:
* rnc (CMT41_14065): ribonuclease III [K03685; EC 3.1.26.3]
* CMT41_15135: oligoribonuclease [K13288; EC 3.1.-.-]
* CMT41_17100: kinase [K07178; EC 2.7.11.1]
